# Chloroalkane and chloroalkene degradation - Mycoplasmoides gallisepticum WI01_2001.043-13-2P
KEGG pathway mgw00625
Organism: Mycoplasmoides gallisepticum WI01_2001.043-13-2P (Prokaryotes > Bacteria > Mycoplasmatota > Mycoplasmoides)
Genes are placed on KEGG's reference pathway by orthology. The organism may not use every step.
Class: Metabolism > Xenobiotics biodegradation and metabolism

## Reactions
* Chloroacetaldehyde => Chloroacetic acid. Chloroacetaldehyde + NAD+ + H2O <=> Chloroacetic acid + NADH + H+ (R05286, EC 1.2.1.3). Catalysed by aldehyde dehydrogenase (NAD+): HFMG01WIA_5200, HFMG01WIA_5362.
* trans-3-Chloroallyl aldehyde => trans-3-Chloroacrylic acid. trans-3-Chloroallyl aldehyde + H2O <=> trans-3-Chloroacrylic acid + 2 H+ (R05237, EC 1.2.1.3). Catalysed by aldehyde dehydrogenase (NAD+): HFMG01WIA_5200, HFMG01WIA_5362.
* cis-3-Chloroallyl aldehyde => cis-3-Chloroacrylic acid. cis-3-Chloroallyl aldehyde + H2O <=> cis-3-Chloroacrylic acid + 2 H+ (R05238, EC 1.2.1.3). Catalysed by aldehyde dehydrogenase (NAD+): HFMG01WIA_5200, HFMG01WIA_5362.
